Valine, leucine and isoleucine biosynthesis in Rubrobacter xylanophilus (strain DSM 9941 / NBRC 16129)
Subsystem of Path2Models BMID000000141687, a genome-scale metabolic model of Rubrobacter xylanophilus (strain DSM 9941 / NBRC 16129). It holds 24 reactions and 26 genes.
The model assigns no subsystems; reactions are grouped by the KEGG pathway of their KEGG reaction, so a group may be only a fragment of its pathway. Arrows are two-way because the pipeline did not curate directions.

1. R03898, EC 4.2.1.35
   H2O + citraconate(2-) <-> D-erythro-3-methylmalate(2-)  (intracellular)
   Genes: Rxyl_0278 or Rxyl_0279 or Rxyl_1692 or Rxyl_1693

2. (2R,3S)-3-methylmalate:NAD+ oxidoreductase, EC 1.1.1.85, 1.1.1.n5
   NADH(2-) + CO(2) + 2-oxobutanoate <-> D-erythro-3-methylmalate(2-) + NAD(+)  (intracellular)
   Genes: Rxyl_3130

3. L-leucine:NAD+ oxidoreductase (deaminating), EC 1.4.1.9
   H(+) + NADH(2-) + NH4(+) + 4-methyl-2-oxopentanoate <-> L-leucine zwitterion + H2O + NAD(+)  (intracellular)
   Genes: Rxyl_2467 or Rxyl_0760 or Rxyl_3128 or MetaCyc_GH8O_2521_MONOMER

4. L-Leucine:2-oxoglutarate aminotransferase, EC 2.6.1.42, 2.6.1.6, 2.6.1.67
   4-methyl-2-oxopentanoate + L-glutamate <-> L-leucine zwitterion + 2-oxoglutarate  (intracellular)
   Genes: Rxyl_0760 or Rxyl_3128 or Rxyl_2467 or MetaCyc_GH8O_3190_MONOMER

5. L-Valine:2-oxoglutarate aminotransferase, EC 2.6.1.42, 2.6.1.6
   3-methyl-2-oxobutanoate + L-glutamate <-> L-valine zwitterion + 2-oxoglutarate  (intracellular)
   Genes: Rxyl_0760 or Rxyl_3128 or Rxyl_2467 or MetaCyc_GH8O_3190_MONOMER

6. L-Isoleucine:2-oxoglutarate aminotransferase, EC 2.6.1.42, 2.6.1.67
   2-oxoglutarate + L-isoleucine zwitterion <-> (S)-3-methyl-2-oxovalerate + L-glutamate  (intracellular)
   Genes: Rxyl_0760 or Rxyl_3128 or Rxyl_2467 or MetaCyc_GH8O_3190_MONOMER

7. (R)-2,3-Dihydroxy-3-methylpentanoate hydro-lyase, EC 4.2.1.9
   H2O + (S)-3-methyl-2-oxovalerate <-> (2R,3R)-2,3-dihydroxy-3-methylpentanoate  (intracellular)
   Genes: Rxyl_1326 or MetaCyc_GH8O_843_MONOMER or MetaCyc_GH8O_1350_MONOMER

8. (R)-2,3-Dihydroxy-3-methylpentanoate:NADP+ oxidoreductase (isomerizing), EC 1.1.1.86
   H(+) + (R)-3-hydroxy-3-methyl-2-oxopentanoate + NADPH <-> (2R,3R)-2,3-dihydroxy-3-methylpentanoate + NADP(+)  (intracellular)
   Genes: Rxyl_3127

9. (R)-2,3-Dihydroxy-3-methylbutanoate:NADP+ oxidoreductase (isomerizing), EC 1.1.1.86
   H(+) + 3-hydroxy-3-methyl-2-oxobutanoate + NADPH <-> NADP(+) + 2,3-dihydroxy-3-methylbutanoate  (intracellular)
   Genes: Rxyl_3127

10. 2,3-Dihydroxy-3-methylbutanoate hydro-lyase, EC 4.2.1.9
   2,3-dihydroxy-3-methylbutanoate <-> H2O + 3-methyl-2-oxobutanoate  (intracellular)
   Genes: Rxyl_1326 or MetaCyc_GH8O_843_MONOMER or MetaCyc_GH8O_1350_MONOMER

11. acetyl-CoA:3-methyl-2-oxobutanoate C-acetyltransferase (thioester-hydrolysing, carboxymethyl-forming), EC 2.3.3.13, 4.1.3.12
   H2O + acetyl-CoA(4-) + 3-methyl-2-oxobutanoate <-> H(+) + CoA + (2S)-2-isopropylmalate(2-)  (intracellular)
   Genes: Rxyl_3129 or Rxyl_3131 or MetaCyc_GH8O_3191_MONOMER or MetaCyc_GH8O_3193_MONOMER

12. 2-Isopropylmalate hydro-lyase, EC 4.2.1.33
   (2S)-2-isopropylmalate(2-) <-> 2-isopropylmaleate(2-) + H2O  (intracellular)
   Genes: Rxyl_0278 or Rxyl_0279 or Rxyl_1692 or Rxyl_1693 or MetaCyc_GH8O_281_MONOMER or MetaCyc_GH8O_282_MONOMER or MetaCyc_GH8O_1726_MONOMER or MetaCyc_GH8O_1727_MONOMER

13. 3-Isopropylmalate hydro-lyase, EC 4.2.1.33
   (2R,3S)-3-isopropylmalate(2-) <-> 2-isopropylmaleate(2-) + H2O  (intracellular)
   Genes: Rxyl_0278 or Rxyl_0279 or Rxyl_1692 or Rxyl_1693 or MetaCyc_GH8O_281_MONOMER or MetaCyc_GH8O_282_MONOMER or MetaCyc_GH8O_1726_MONOMER or MetaCyc_GH8O_1727_MONOMER

14. L-Valine:NAD+ oxidoreductase(deaminating), EC 1.4.1.23, 1.4.1.9
   H(+) + NADH(2-) + NH4(+) + 3-methyl-2-oxobutanoate <-> L-valine zwitterion + H2O + NAD(+)  (intracellular)
   Genes: Rxyl_2467 or Rxyl_0760 or Rxyl_3128

15. 3-Isopropylmalate:NAD+ oxidoreductase, EC 1.1.1.85
   H(+) + NADH(2-) + (2S)-2-isopropyl-3-oxosuccinate(2-) <-> NAD(+) + (2R,3S)-3-isopropylmalate(2-)  (intracellular)
   Genes: Rxyl_3130 or MetaCyc_GH8O_3192_MONOMER

16. L-Isoleucine:NAD+ oxidoreductase(deaminating), EC 1.4.1.9
   H2O + L-isoleucine zwitterion + NAD(+) <-> H(+) + NADH(2-) + NH4(+) + (S)-3-methyl-2-oxovalerate  (intracellular)
   Genes: Rxyl_2467 or Rxyl_0760 or Rxyl_3128

17. L-threonine ammonia-lyase (2-oxobutanoate-forming), EC 4.3.1.19
   NH4(+) + 2-oxobutanoate <-> L-threonine zwitterion  (intracellular)
   Genes: MetaCyc_GH8O_3185_MONOMER

18. L-Valine:pyruvate aminotransferase, EC 2.6.1.66
   3-methyl-2-oxobutanoate + L-alanine zwitterion <-> L-valine zwitterion + pyruvate  (intracellular)
   Genes: Rxyl_0760 or Rxyl_2467 or Rxyl_3128

19. pyruvate:2-oxobutanoate acetaldehydetransferase (decarboxylating), EC 2.2.1.6, 4.1.3.18
   H(+) + 2-oxobutanoate + pyruvate <-> (S)-2-hydroxy-2-ethyl-3-oxobutanoate + CO(2)  (intracellular)
   Genes: Rxyl_3125 or MetaCyc_GH8O_3187_MONOMER

20. (S)-2-Aceto-2-hydroxybutanoate:NADP+ oxidoreductase (isomerizing), EC 1.1.1.86, 5.4.99.3
   (S)-2-hydroxy-2-ethyl-3-oxobutanoate <-> (R)-3-hydroxy-3-methyl-2-oxopentanoate  (intracellular)
   Genes: Rxyl_3127

21. pyruvate:pyruvate acetaldehydetransferase (decarboxylating), EC 2.2.1.6, 4.1.3.18
   H(+) + 2 pyruvate <-> CO(2) + 2-acetyllactate  (intracellular)
   Genes: Rxyl_3125 or MetaCyc_GH8O_3187_MONOMER

22. 2-Acetolactate methylmutase, EC 1.1.1.86, 5.4.99.3
   3-hydroxy-3-methyl-2-oxobutanoate <-> 2-acetyllactate  (intracellular)
   Genes: Rxyl_3127

23. R01652, EC 1.1.1.85
   H(+) + (2S)-2-isopropyl-3-oxosuccinate(2-) <-> CO(2) + 4-methyl-2-oxopentanoate  (intracellular)
   Genes: Rxyl_3130

24. (R)-2-Methylmalate hydro-lyase, EC 4.2.1.35
   H2O + citraconate(2-) <-> D-citramalate(2-)  (intracellular)
   Genes: Rxyl_0278 or Rxyl_0279 or Rxyl_1692 or Rxyl_1693

Genes: Rxyl_2467, Rxyl_0760, Rxyl_3128, MetaCyc_GH8O_2521_MONOMER, MetaCyc_GH8O_3190_MONOMER, Rxyl_0278, Rxyl_0279, Rxyl_1692, Rxyl_1693, Rxyl_3130, Rxyl_3127, MetaCyc_GH8O_281_MONOMER, MetaCyc_GH8O_282_MONOMER, MetaCyc_GH8O_1726_MONOMER, MetaCyc_GH8O_1727_MONOMER, MetaCyc_GH8O_3192_MONOMER, Rxyl_3129, Rxyl_3131, MetaCyc_GH8O_3191_MONOMER, MetaCyc_GH8O_3193_MONOMER, Rxyl_1326, MetaCyc_GH8O_843_MONOMER, MetaCyc_GH8O_1350_MONOMER, Rxyl_3125, MetaCyc_GH8O_3187_MONOMER, MetaCyc_GH8O_3185_MONOMER